One subsystem of AGORA2 Peptoniphilus coxii DNF00729, a genome-scale metabolic model of Peptoniphilus coxii DNF00729, version 2.01: 8 reactions and 7 genes.
Reactions are grouped by the subsystem they have in other AGORA2 strains.

reaction | equation | compartment | EC | gene rule | PMID
Phosphoribosylaminoimidazolecarboxamide Formyltransferase | 10-Formyltetrahydrofolate + 5-Amino-1-(5-Phospho-D-ribosyl)imidazole-4-carboxamide <-> 5-Formamido-1-(5-phospho-D-ribosyl)imidazole-4-carboxamide + 5,6,7,8-Tetrahydrofolate | cytoplasm | 2.1.2.3 | HMPREF1863_RS04410 and HMPREF1863_RS04410 | -
IMP Cyclohydrolase | Water + IMP <-> 5-Formamido-1-(5-phospho-D-ribosyl)imidazole-4-carboxamide | cytoplasm | 2.1.2.3, 3.5.4.10 | HMPREF1863_RS04410 and HMPREF1863_RS04410 | -
phosphoribosylglycinamide formyltransferase, irreversible | 10-Formyltetrahydrofolate + N1-(5-Phospho-D-ribosyl)glycinamide -> N2-Formyl-N1-(5-phospho-D-ribosyl)glycinamide + proton + 5,6,7,8-Tetrahydrofolate | cytoplasm | 2.1.2.2 | HMPREF1863_RS04415 | -
Phosphoribosylformylglycinamidine Synthase | ATP + N2-Formyl-N1-(5-phospho-D-ribosyl)glycinamide + L-glutamine + Water -> ADP + 2-(Formamido)-N1-(5-phospho-D-ribosyl)acetamidine + L-glutamate + proton + hydrogenphosphate | cytoplasm | 6.3.5.3 | unknown gene and HMPREF1863_RS04405 and HMPREF1863_RS04405 | -
phosphoribosylaminoimidazole synthase | ATP + 2-(Formamido)-N1-(5-phospho-D-ribosyl)acetamidine -> ADP + 5-amino-1-(5-phospho-D-ribosyl)imidazole + 2 proton + hydrogenphosphate | cytoplasm | 6.3.3.1 | HMPREF1863_RS04420 | -
Phosphoribosylaminoimidazole carboxylase | 5-amino-1-(5-phospho-D-ribosyl)imidazole + ATP + Bicarbonate -> 5-amino-1-(5-phospho-D-ribosyl)imidazole-4-carboxylate + ADP + proton + hydrogenphosphate | cytoplasm | 4.1.1.21 | HMPREF1863_RS07530 and unknown gene | -
phosphoribosylaminoimidazolesuccinocarboxamide synthase | 5-amino-1-(5-phospho-D-ribosyl)imidazole-4-carboxylate + L-aspartate + ATP -> (S)-2-[5-Amino-1-(5-phospho-D-ribosyl)imidazole-4-carboxamido]succinate + ADP + proton + hydrogenphosphate | cytoplasm | 6.3.2.6 | HMPREF1863_RS04060 | -
Glutamine Phosphoribosyldiphosphate Amidotransferase | L-glutamine + Water + 5-Phospho-alpha-D-ribose 1-diphosphate -> L-glutamate + Diphosphate + 5-Phospho-beta-D-ribosylamine | cytoplasm | 2.4.2.14 | HMPREF1863_RS04425 | -

Genes: HMPREF1863_RS04410, HMPREF1863_RS07530, HMPREF1863_RS04415, HMPREF1863_RS04425, HMPREF1863_RS04420, HMPREF1863_RS04060, HMPREF1863_RS04405

Subsystem: Purine synthesis